# Cardiolipin Biosynthesis CL(18:1(9Z)/22:6(4Z,7Z,10Z,13Z,16Z,19Z)/20:4(5Z,8Z,11Z,14Z)/22:6(4Z,7Z,10Z,13Z,16Z,19Z)) (SMP0071141, PW072157)

Organism: Mus musculus
Category: Metabolic

## Summary
Cardiolipin (CL) is an important component of the inner mitochondrial membrane where it constitutes about 20% of the total lipid composition. It is essential for the optimal function of numerous enzymes that are involved in mitochondrial energy metabolism (Wikipedia). Cardiolipin biosynthesis occurs mainly in the mitochondria, but there also exists an alternative synthesis route for CDP-diacylglycerol that takes place in the endoplasmic reticulum. This second route may supplement this pathway. All membrane-localized enzymes are coloured dark green in the image. First, dihydroxyacetone phosphate (or glycerone phosphate) from glycolysis is used by the cytosolic enzyme glycerol-3-phosphate dehydrogenase [NAD(+)] to synthesize sn-glycerol 3-phosphate. Second, the mitochondrial outer membrane enzyme glycerol-3-phosphate acyltransferase esterifies an acyl-group to the sn-1 position of sn-glycerol 3-phosphate to form 1-acyl-sn-glycerol 3-phosphate (lysophosphatidic acid or LPA). Third, the enzyme 1-acyl-sn-glycerol-3-phosphate acyltransferase converts LPA into phosphatidic acid (PA or 1,2-diacyl-sn-glycerol 3-phosphate) by esterifying an acyl-group to the sn-2 position of the glycerol backbone. PA is then transferred to the inner mitochondrial membrane to continue cardiolipin synthesis. Fourth, magnesium-dependent phosphatidate cytidylyltransferase catalyzes the conversion of PA into CDP-diacylglycerol. Fifth, CDP-diacylglycerol--glycerol-3-phosphate 3-phosphatidyltransferase synthesizes phosphatidylglycerophosphate (PGP). Sixth, phosphatidylglycerophosphatase and protein-tyrosine phosphatase dephosphorylates PGP to form phosphatidylglycerol (PG). Last, cardiolipin synthase catalyzes the synthesis of cardiolipin by transferring a phosphatidyl group from a second CDP-diacylglycerol to PG. It requires a divalent metal cation cofactor.

## Reactions and transport
1. NADH + Dihydroxyacetone phosphate + Hydrogen Ion => NAD + Glycerol 3-phosphate; catalyst: Glycerol-3-phosphate dehydrogenase [NAD(+)], cytoplasmic (Gpd1)
2. Oleoyl-CoA + Glycerol 3-phosphate => Coenzyme A + LPA(18:1(9Z)/0:0); catalyst: Glycerol-3-phosphate acyltransferase 1, mitochondrial (Gpam)
3. Docosahexaenoyl-CoA + LPA(18:1(9Z)/0:0) => Coenzyme A + PA(18:1(9Z)/22:6(4Z,7Z,10Z,13Z,16Z,19Z)); catalyst: 1-acyl-sn-glycerol-3-phosphate acyltransferase epsilon (Agpat5)
4. Transport: PA(18:1(9Z)/22:6(4Z,7Z,10Z,13Z,16Z,19Z)) [Mitochondrial Outer Membrane] => PA(18:1(9Z)/22:6(4Z,7Z,10Z,13Z,16Z,19Z)) [Mitochondrial Inner Membrane]
5. Cytidine triphosphate + PA(18:1(9Z)/22:6(4Z,7Z,10Z,13Z,16Z,19Z)) => CDP-DG(18:1(9Z)/22:6(4Z,7Z,10Z,13Z,16Z,19Z)) + Pyrophosphate; catalyst: Phosphatidate cytidylyltransferase 2 (Cds2); EC 2.7.7.41
6. CDP-DG(18:1(9Z)/22:6(4Z,7Z,10Z,13Z,16Z,19Z)) + Glycerol 3-phosphate => Cytidine monophosphate + PGP(18:1(9Z)/22:6(4Z,7Z,10Z,13Z,16Z,19Z)); catalyst: CDP-diacylglycerol--glycerol-3-phosphate 3-phosphatidyltransferase, mitochondrial (Pgs1); EC 2.7.8.5
7. Water + PGP(18:1(9Z)/22:6(4Z,7Z,10Z,13Z,16Z,19Z)) => PG(18:1(9Z)/22:6(4Z,7Z,10Z,13Z,16Z,19Z)) + Phosphate; catalyst: Phosphatidylglycerophosphatase and protein-tyrosine phosphatase 1 (Ptpmt1)
8. CDP-DG(20:4(5Z,8Z,11Z,14Z)/22:6(4Z,7Z,10Z,13Z,16Z,19Z)) + PG(18:1(9Z)/22:6(4Z,7Z,10Z,13Z,16Z,19Z)) => Cytidine monophosphate + CL(18:1(9Z)/22:6(4Z,7Z,10Z,13Z,16Z,19Z)/20:4(5Z,8Z,11Z,14Z)/22:6(4Z,7Z,10Z,13Z,16Z,19Z)); catalyst: Cardiolipin synthase (CMP-forming) (Crls1)

## Linked pathways
Glycolysis via Dihydroxyacetone phosphate

## Proteins
Glycerol-3-phosphate acyltransferase 1, mitochondrial (Gpam, Q61586); Phosphatidylglycerophosphatase and protein-tyrosine phosphatase 1 (Ptpmt1, Q66GT5); CDP-diacylglycerol--glycerol-3-phosphate 3-phosphatidyltransferase, mitochondrial (Pgs1, Q8BHF7); Phosphatidate cytidylyltransferase 2 (Cds2, Q99L43); 1-acyl-sn-glycerol-3-phosphate acyltransferase epsilon (Agpat5, Q9D1E8); Cardiolipin synthase (CMP-forming) (Crls1, Q80ZM8); Glycerol-3-phosphate dehydrogenase [NAD(+)], cytoplasmic (Gpd1, P13707)

## Metabolites
CDP-DG(18:1(9Z)/22:6(4Z,7Z,10Z,13Z,16Z,19Z)); CDP-DG(20:4(5Z,8Z,11Z,14Z)/22:6(4Z,7Z,10Z,13Z,16Z,19Z)); CL(18:1(9Z)/22:6(4Z,7Z,10Z,13Z,16Z,19Z)/20:4(5Z,8Z,11Z,14Z)/22:6(4Z,7Z,10Z,13Z,16Z,19Z)); Coenzyme A; Cytidine monophosphate; Cytidine triphosphate; Dihydroxyacetone phosphate; Docosahexaenoyl-CoA; Glycerol 3-phosphate; Hydrogen Ion; LPA(18:1(9Z)/0:0); NAD; NADH; Oleoyl-CoA; PA(18:1(9Z)/22:6(4Z,7Z,10Z,13Z,16Z,19Z)); PG(18:1(9Z)/22:6(4Z,7Z,10Z,13Z,16Z,19Z)); PGP(18:1(9Z)/22:6(4Z,7Z,10Z,13Z,16Z,19Z)); Phosphate; Pyrophosphate; Water